Reactions with no subsystem in an organism or community that the file does not name (part 19 of 453)
Subsystem of ATLASmodel_new (apachecolab/GEM-Generation-Pipeline), a genome-scale metabolic model of an organism or community that the file does not name. It holds 133845 reactions.

4053. R12305
   Oxygen + Pyruvate + Sulfoacetaldehyde <=> CO2 + Acetate + Sulfite + Glyoxal

4054. R12306
   Oxygen + 2-Oxo acid + Sulfoacetaldehyde <=> CO2 + Carboxylate + Sulfite + Glyoxal

4055. R12308
   Oxygen + Phenylpyruvate + Sulfoacetaldehyde <=> CO2 + Sulfite + Phenylacetic acid + Glyoxal

4056. R12309
   Oxygen + Hydroxypyruvate + Sulfoacetaldehyde <=> CO2 + Sulfite + Glycolate + Glyoxal

4057. R12310
   Oxygen + Oxalate + Sulfoacetaldehyde <=> CO2 + Sulfite + HCO3-|Bicarbonate|Hydrogencarbonate|Acidcarbonate| + Glyoxal

4058. R12311
   Oxygen + 4-Methyl-2-oxopentanoate + Sulfoacetaldehyde <=> CO2 + Sulfite + 3-Methylbutanoic acid + Glyoxal

4059. R12312
   Oxygen + Indolepyruvate + Sulfoacetaldehyde <=> CO2 + Sulfite + Indole-3-acetate + Glyoxal

4060. R12313
   Oxygen + 2-Oxoadipate + Sulfoacetaldehyde <=> CO2 + Sulfite + Glutarate + Glyoxal

4061. R12314
   Oxygen + Sulfoacetaldehyde + (S)-3-Methyl-2-oxopentanoic acid <=> CO2 + Sulfite + Glyoxal + 2-Methylbutyrate

4062. R12315
   Oxygen + 2,5-Dioxopentanoate + Sulfoacetaldehyde <=> CO2 + Sulfite + Succinate semialdehyde + Glyoxal

4063. R12316
   Oxygen + Sulfoacetaldehyde + Oxalureate <=> CO2 + Sulfite + Urea-1-carboxylate + Glyoxal

4064. R12317
   Oxygen + Sulfoacetaldehyde + Oxomalonate <=> CO2 + Sulfite + Oxalate + Glyoxal

4065. R12318
   Oxygen + Sulfoacetaldehyde + 2-Oxohexanoic acid <=> CO2 + Sulfite + Pentanoate + Glyoxal

4066. R12319
   Oxygen + Sulfoacetaldehyde + Mercaptopyruvate <=> CO2 + Sulfite + Thioglycolate + Glyoxal

4067. R12320
   Oxygen + Sulfoacetaldehyde + 5-Amino-2-oxopentanoic acid <=> CO2 + Sulfite + 4-Aminobutanoate + Glyoxal

4068. R12321
   Oxygen + Sulfoacetaldehyde + 4-Hydroxy-2-oxoglutarate <=> CO2 + Sulfite + (S)-Malate + Glyoxal

4069. R12322
   Oxygen + Sulfoacetaldehyde + 3-Carboxy-cis,cis-muconate <=> CO2 + Sulfite + 3-Hydroxy-cis,cis-muconate + Glyoxal

4070. R12323
   Oxygen + Sulfoacetaldehyde + 3-(4-Hydroxyphenyl)pyruvate <=> CO2 + Sulfite + 4-Hydroxyphenylacetate + Glyoxal

4071. R12324
   Oxygen + Sulfoacetaldehyde + 4-Methylthio-2-oxobutanoic acid <=> CO2 + Sulfite + 3-(Methylthio)propanoate + Glyoxal

4072. R12325
   Oxygen + Sulfoacetaldehyde + 3-Acylpyruvate <=> CO2 + Sulfite + 3-Oxo acid + Glyoxal

4073. R12326
   Oxygen + Sulfoacetaldehyde + Maleylpyruvate <=> CO2 + Sulfite + 2-Maleylacetate + Glyoxal

4074. R12327
   Oxygen + Sulfoacetaldehyde + Acetylpyruvate <=> CO2 + Sulfite + Acetoacetate + Glyoxal

4075. R12328
   Oxygen + Sulfoacetaldehyde + alpha-Oxo-benzeneacetic acid <=> CO2 + Sulfite + Benzoate + Glyoxal

4076. R12329
   Oxygen + Sulfoacetaldehyde + Formylpyruvate <=> CO2 + Sulfite + 3-Oxopropanoate + Glyoxal

4077. R12330
   Oxygen + Sulfoacetaldehyde + 3-Phosphonooxypyruvate <=> CO2 + Sulfite + 2-Phosphoglycolate + Glyoxal

4078. R12331
   Oxygen + Sulfoacetaldehyde + 6-Amino-2-oxohexanoate <=> CO2 + Sulfite + 5-Aminopentanoate + Glyoxal

4079. R12332
   Oxygen + Sulfoacetaldehyde + 2-Oxosuccinamate <=> CO2 + Sulfite + Monoamide of dicarboxylate + Glyoxal

4080. R12333
   Oxygen + Sulfoacetaldehyde + 2-Dehydro-D-xylonate <=> CO2 + Sulfite + Threonate + Glyoxal

4081. R12334
   Oxygen + Sulfoacetaldehyde + 3-Phosphonopyruvate <=> CO2 + Sulfite + Phosphonoacetate + Glyoxal

4082. R12335
   Oxygen + Sulfoacetaldehyde + gamma-Oxalocrotonate <=> CO2 + Sulfite + (E)-Glutaconate + Glyoxal

4083. R12336
   Oxygen + Sulfoacetaldehyde + 2-Hydroxy-3-oxosuccinate <=> CO2 + Sulfite + Hydroxymalonate + Glyoxal

4084. R12337
   Oxygen + Sulfoacetaldehyde + 2-Dehydro-D-galactonate <=> CO2 + Sulfite + D-Xylonate + Glyoxal

4085. R12338
   Oxygen + Sulfoacetaldehyde + 4-Hydroxy-2-oxopentanoate <=> CO2 + Sulfite + (R)-3-Hydroxybutanoate + Glyoxal

4086. R12339
   Oxygen + Sulfoacetaldehyde + 4-Hydroxyphenylglyoxylate <=> CO2 + Sulfite + 4-Hydroxybenzoate + Glyoxal

4087. R12340
   Oxygen + Sulfoacetaldehyde + 2-Carboxy-cis,cis-muconate <=> CO2 + Sulfite + 2-Hydroxymuconate + Glyoxal

4088. R12341
   Oxygen + Sulfoacetaldehyde + 5-Guanidino-2-oxopentanoate <=> CO2 + Sulfite + 4-Guanidinobutanoate + Glyoxal

4089. R12342
   Oxygen + Sulfoacetaldehyde + (7R)-7-(5-Carboxy-5-oxopentanoyl)aminocephalosporinate <=> CO2 + Sulfite + Glyoxal + (7R)-7-(4-Carboxybutanamido)cephalosporanate

4090. R12343
   Oxygen + Sulfoacetaldehyde + L-2-Amino-6-oxoheptanedioate <=> CO2 + Sulfite + L-2-Aminoadipate + Glyoxal

4091. R12344
   Oxygen + Sulfoacetaldehyde + 4-Carboxy-4-hydroxy-2-oxoadipate <=> CO2 + Sulfite + Citrate + Glyoxal

4092. R12345
   Oxygen + Sulfoacetaldehyde + 3-(3,4-Dihydroxyphenyl)pyruvate <=> CO2 + Sulfite + 3,4-Dihydroxyphenylacetate + Glyoxal

4093. R5604
   H2O + Oxygen + 3,4-Dihydroxyphenylacetaldehyde <=> Hydrogen peroxide|H2O2|Oxydol| + 3,4-Dihydroxyphenylacetate

4094. R5761
   H2O + Ubiquinone + 3-(3,4-Dihydroxyphenyl)pyruvate <=> CO2 + Ubiquinol + 3,4-Dihydroxyphenylacetate

4095. R10930
   Oxygen + 3,4-Dihydroxyphenylacetate <=> 3-Carboxymethylmuconate

4096. R11119
   Oxygen + 3-Carboxymethylmuconate <=> Glyoxylate + 2-Maleylacetate

4097. R4764
   Oxygen + Oxalate + Maleylpyruvate <=> 2 CO2 + HCO3-|Bicarbonate|Hydrogencarbonate|Acidcarbonate| + 2-Maleylacetate

4098. R4833
   Oxygen + Indolepyruvate + Maleylpyruvate <=> 2 CO2 + Indole-3-acetate + 2-Maleylacetate

4099. R4898
   Oxygen + 3-Methyl-2-oxobutanoic acid + Maleylpyruvate <=> 2 CO2 + 2-Maleylacetate + 2-Methylpropanoate

4100. R4929
   Oxygen + Oxalureate + Maleylpyruvate <=> 2 CO2 + Urea-1-carboxylate + 2-Maleylacetate

4101. R4959
   Oxygen + 5-Amino-2-oxopentanoic acid + Maleylpyruvate <=> 2 CO2 + 4-Aminobutanoate + 2-Maleylacetate

4102. R4988
   Oxygen + Maleylpyruvate + 2-Oxosuccinamate <=> 2 CO2 + 2-Maleylacetate + Monoamide of dicarboxylate

4103. R5016
   Oxygen + Maleylpyruvate + 5-Guanidino-2-oxopentanoate <=> 2 CO2 + 4-Guanidinobutanoate + 2-Maleylacetate

4104. R5069
   Oxygen + Maleylpyruvate + (4R,5S)-4,5,6-Trihydroxy-2,3-dioxohexanoate <=> 2 CO2 + 2-Maleylacetate + 2-Dehydro-D-xylonate

4105. R5094
   Oxygen + Maleylpyruvate + 3-Phosphonopyruvate <=> 2 CO2 + 2-Maleylacetate + Phosphonoacetate

4106. R5163
   Oxygen + alpha-Oxo-benzeneacetic acid + Maleylpyruvate <=> 2 CO2 + Benzoate + 2-Maleylacetate

4107. R4762
   Oxygen + Oxalate + alpha-Oxo-benzeneacetic acid <=> 2 CO2 + Benzoate + HCO3-|Bicarbonate|Hydrogencarbonate|Acidcarbonate|

4108. R4831
   Oxygen + Indolepyruvate + alpha-Oxo-benzeneacetic acid <=> 2 CO2 + Benzoate + Indole-3-acetate

4109. R4896
   Oxygen + 3-Methyl-2-oxobutanoic acid + alpha-Oxo-benzeneacetic acid <=> 2 CO2 + Benzoate + 2-Methylpropanoate

4110. R4927
   Oxygen + Oxalureate + alpha-Oxo-benzeneacetic acid <=> 2 CO2 + Benzoate + Urea-1-carboxylate

4111. R4957
   Oxygen + 5-Amino-2-oxopentanoic acid + alpha-Oxo-benzeneacetic acid <=> 2 CO2 + Benzoate + 4-Aminobutanoate

4112. R4986
   Oxygen + alpha-Oxo-benzeneacetic acid + 2-Oxosuccinamate <=> 2 CO2 + Benzoate + Monoamide of dicarboxylate

4113. R5014
   Oxygen + alpha-Oxo-benzeneacetic acid + 5-Guanidino-2-oxopentanoate <=> 2 CO2 + Benzoate + 4-Guanidinobutanoate

4114. R5067
   Oxygen + alpha-Oxo-benzeneacetic acid + (4R,5S)-4,5,6-Trihydroxy-2,3-dioxohexanoate <=> 2 CO2 + Benzoate + 2-Dehydro-D-xylonate

4115. R5092
   Oxygen + alpha-Oxo-benzeneacetic acid + 3-Phosphonopyruvate <=> 2 CO2 + Benzoate + Phosphonoacetate

4116. R5161
   Oxygen + 2 alpha-Oxo-benzeneacetic acid <=> 2 CO2 + 2 Benzoate

4117. R5162
   Oxygen + alpha-Oxo-benzeneacetic acid + Formylpyruvate <=> 2 CO2 + Benzoate + 3-Oxopropanoate

4118. R5164
   Oxygen + alpha-Oxo-benzeneacetic acid + 5-Hydroxyindolepyruvate <=> 2 CO2 + Benzoate + 5-Hydroxyindoleacetate

4119. R5165
   Oxygen + alpha-Oxo-benzeneacetic acid + 3-Phosphonooxypyruvate <=> 2 CO2 + Benzoate + 2-Phosphoglycolate

4120. R5166
   Oxygen + alpha-Oxo-benzeneacetic acid + 6-Amino-2-oxohexanoate <=> 2 CO2 + Benzoate + 5-Aminopentanoate

4121. R5167
   Oxygen + alpha-Oxo-benzeneacetic acid + 4-Hydroxy-2-oxopentanoate <=> 2 CO2 + Benzoate + (R)-3-Hydroxybutanoate

4122. R5169
   Oxygen + alpha-Oxo-benzeneacetic acid + 2-Dehydro-D-galactonate <=> 2 CO2 + Benzoate + D-Xylonate

4123. R5172
   Oxygen + alpha-Oxo-benzeneacetic acid + 6-Acetamido-2-oxohexanoate <=> 2 CO2 + Benzoate + 5-Acetamidopentanoate

4124. R5173
   Oxygen + alpha-Oxo-benzeneacetic acid + 2-Oxo-4-hydroxy-5-aminovalerate <=> 2 CO2 + Benzoate + 4-Amino-3-hydroxybutanoate

4125. R5174
   Oxygen + alpha-Oxo-benzeneacetic acid + 2-Oxo-3-hydroxy-4-phosphobutanoate <=> 2 CO2 + Benzoate + 3-Phospho-D-glycerate

4126. R5175
   Oxygen + alpha-Oxo-benzeneacetic acid + gamma-Oxalocrotonate <=> 2 CO2 + Benzoate + (E)-Glutaconate

4127. R5176
   Oxygen + alpha-Oxo-benzeneacetic acid + 2-Carboxy-cis,cis-muconate <=> 2 CO2 + Benzoate + 2-Hydroxymuconate

4128. R5178
   Oxygen + alpha-Oxo-benzeneacetic acid + 4-Hydroxy-4-methyl-2-oxoadipate <=> 2 CO2 + Benzoate + 3-Hydroxy-3-methylglutarate

4129. R5179
   Oxygen + alpha-Oxo-benzeneacetic acid + L-2-Amino-6-oxoheptanedioate <=> 2 CO2 + Benzoate + L-2-Aminoadipate

4130. R5180
   Oxygen + alpha-Oxo-benzeneacetic acid + (1E)-4-Oxobut-1-ene-1,2,4-tricarboxylate <=> 2 CO2 + Benzoate + cis-Aconitate

4131. R5181
   Oxygen + alpha-Oxo-benzeneacetic acid + 4-Carboxy-2-oxo-3-hexenedioate <=> 2 CO2 + Benzoate + cis-Aconitate

4132. R5182
   Oxygen + alpha-Oxo-benzeneacetic acid + 5-(3'-Carboxy-3'-oxopropyl)-4,6-dihydroxypicolinate <=> 2 CO2 + Benzoate + 5-(2'-Carboxyethyl)-4,6-dihydroxypicolinate

4133. R5539
   H2O + Oxygen + Aromatic aldehyde <=> Hydrogen peroxide|H2O2|Oxydol| + Benzoate

4134. R5745
   H2O + Ubiquinone + alpha-Oxo-benzeneacetic acid <=> CO2 + Benzoate + Ubiquinol

4135. R6750
   NAD+|NAD|Nicotinamideadenine dinucleotide|DPN|Diphosphopyridinenucleotide|Nadide| + 1,2-Dihydrophthalic acid <=> NADH|DPNH|Reducednicotinamide adenine dinucleotide| + CO2 + H+ + Benzoate

4136. R6756
   NADP+|NADP|Nicotinamideadenine dinucleotide phosphate|beta-Nicotinamideadenine dinucleotide phosphate|TPN|Triphosphopyridinenucleotide| + 1,2-Dihydrophthalic acid <=> NADPH + CO2 + H+ + Benzoate

4137. R11800
   Oxygen + alpha-Oxo-benzeneacetic acid + (S)-3-Sulfolactate <=> CO2 + Sulfite + Benzoate + 2-Hydroxy-3-oxopropanoate

4138. R5568
   H2O + Oxygen + 2-Hydroxy-3-oxopropanoate <=> Hydrogen peroxide|H2O2|Oxydol| + Hydroxymalonate

4139. R4534
   Oxygen + 2-Hydroxy-3-oxosuccinate + 5-Hydroxyindolepyruvate <=> 2 CO2 + Hydroxymalonate + 5-Hydroxyindoleacetate

4140. R4535
   Oxygen + 3-Phosphonooxypyruvate + 2-Hydroxy-3-oxosuccinate <=> 2 CO2 + 2-Phosphoglycolate + Hydroxymalonate

4141. R4536
   Oxygen + 6-Amino-2-oxohexanoate + 2-Hydroxy-3-oxosuccinate <=> 2 CO2 + 5-Aminopentanoate + Hydroxymalonate

4142. R4537
   Oxygen + 2-Hydroxy-3-oxosuccinate + 4-Hydroxy-2-oxopentanoate <=> 2 CO2 + (R)-3-Hydroxybutanoate + Hydroxymalonate

4143. R4539
   Oxygen + 2-Dehydro-D-galactonate + 2-Hydroxy-3-oxosuccinate <=> 2 CO2 + D-Xylonate + Hydroxymalonate

4144. R4542
   Oxygen + 2-Hydroxy-3-oxosuccinate + 6-Acetamido-2-oxohexanoate <=> 2 CO2 + Hydroxymalonate + 5-Acetamidopentanoate

4145. R4543
   Oxygen + 2-Hydroxy-3-oxosuccinate + 2-Oxo-4-hydroxy-5-aminovalerate <=> 2 CO2 + Hydroxymalonate + 4-Amino-3-hydroxybutanoate

4146. R4544
   Oxygen + 2-Hydroxy-3-oxosuccinate + 2-Oxo-3-hydroxy-4-phosphobutanoate <=> 2 CO2 + 3-Phospho-D-glycerate + Hydroxymalonate

4147. R4545
   Oxygen + gamma-Oxalocrotonate + 2-Hydroxy-3-oxosuccinate <=> 2 CO2 + (E)-Glutaconate + Hydroxymalonate

4148. R3390
   Oxygen + gamma-Oxalocrotonate + 2-Oxopentanoic acid <=> 2 CO2 + Butanoic acid + (E)-Glutaconate

4149. R3453
   Oxygen + gamma-Oxalocrotonate + Parapyruvate <=> 2 CO2 + Citramalate + (E)-Glutaconate

4150. R3515
   Oxygen + gamma-Oxalocrotonate + 4-Methylene-2-oxoglutarate <=> 2 CO2 + Itaconate + (E)-Glutaconate

4151. R3695
   Oxygen + gamma-Oxalocrotonate + 2-Oxopimelate <=> 2 CO2 + (E)-Glutaconate + Adipate

4152. R3753
   Oxygen + gamma-Oxalocrotonate + 2-Oxosuberate <=> 2 CO2 + (E)-Glutaconate + Pimelate

4153. R3810
   Oxygen + gamma-Oxalocrotonate + 2-Oxo-4-phenylbutyric acid <=> 2 CO2 + (E)-Glutaconate + Phenylpropanoate

4154. R3866
   Oxygen + gamma-Oxalocrotonate + 2-Oxo-3-(5-oxofuran-2-ylidene)propanoate <=> 2 CO2 + (E)-Glutaconate + cis-4-Carboxymethylenebut-2-en-4-olide

4155. R3921
   Oxygen + Pyruvate + gamma-Oxalocrotonate <=> 2 CO2 + Acetate + (E)-Glutaconate

4156. R4080
   Oxygen + 4-Methyl-2-oxopentanoate + gamma-Oxalocrotonate <=> 2 CO2 + (E)-Glutaconate + 3-Methylbutanoic acid

4157. R4181
   Oxygen + 2-Oxohexanoic acid + gamma-Oxalocrotonate <=> 2 CO2 + Pentanoate + (E)-Glutaconate

4158. R4230
   Oxygen + 2-Oxoglutarate + gamma-Oxalocrotonate <=> 2 CO2 + Succinate + (E)-Glutaconate

4159. R4278
   Oxygen + Oxomalonate + gamma-Oxalocrotonate <=> 2 CO2 + Oxalate + (E)-Glutaconate

4160. R4325
   Oxygen + 2-Oxoadipate + gamma-Oxalocrotonate <=> 2 CO2 + Glutarate + (E)-Glutaconate

4161. R4371
   Oxygen + 2,5-Dioxopentanoate + gamma-Oxalocrotonate <=> 2 CO2 + Succinate semialdehyde + (E)-Glutaconate

4162. R4416
   Oxygen + 3-Carboxy-cis,cis-muconate + gamma-Oxalocrotonate <=> 2 CO2 + (E)-Glutaconate + 3-Hydroxy-cis,cis-muconate

4163. R4460
   Oxygen + 3-(4-Hydroxyphenyl)pyruvate + gamma-Oxalocrotonate <=> 2 CO2 + 4-Hydroxyphenylacetate + (E)-Glutaconate

4164. R4503
   Oxygen + 4-Methylthio-2-oxobutanoic acid + gamma-Oxalocrotonate <=> 2 CO2 + (E)-Glutaconate + 3-(Methylthio)propanoate

4165. R4586
   Oxygen + Oxaloacetate + gamma-Oxalocrotonate <=> 2 CO2 + Malonate + (E)-Glutaconate

4166. R4626
   Oxygen + 2-Oxo acid + gamma-Oxalocrotonate <=> 2 CO2 + Carboxylate + (E)-Glutaconate

4167. R4665
   Oxygen + Phenylpyruvate + gamma-Oxalocrotonate <=> 2 CO2 + (E)-Glutaconate + Phenylacetic acid

4168. R4776
   Oxygen + Oxalate + gamma-Oxalocrotonate <=> 2 CO2 + HCO3-|Bicarbonate|Hydrogencarbonate|Acidcarbonate| + (E)-Glutaconate

4169. R4845
   Oxygen + Indolepyruvate + gamma-Oxalocrotonate <=> 2 CO2 + Indole-3-acetate + (E)-Glutaconate

4170. R4910
   Oxygen + 3-Methyl-2-oxobutanoic acid + gamma-Oxalocrotonate <=> 2 CO2 + (E)-Glutaconate + 2-Methylpropanoate

4171. R4941
   Oxygen + Oxalureate + gamma-Oxalocrotonate <=> 2 CO2 + Urea-1-carboxylate + (E)-Glutaconate

4172. R4971
   Oxygen + 5-Amino-2-oxopentanoic acid + gamma-Oxalocrotonate <=> 2 CO2 + 4-Aminobutanoate + (E)-Glutaconate

4173. R5000
   Oxygen + 2-Oxosuccinamate + gamma-Oxalocrotonate <=> 2 CO2 + (E)-Glutaconate + Monoamide of dicarboxylate

4174. R5028
   Oxygen + gamma-Oxalocrotonate + 5-Guanidino-2-oxopentanoate <=> 2 CO2 + 4-Guanidinobutanoate + (E)-Glutaconate

4175. R5081
   Oxygen + gamma-Oxalocrotonate + (4R,5S)-4,5,6-Trihydroxy-2,3-dioxohexanoate <=> 2 CO2 + (E)-Glutaconate + 2-Dehydro-D-xylonate

4176. R5106
   Oxygen + 3-Phosphonopyruvate + gamma-Oxalocrotonate <=> 2 CO2 + (E)-Glutaconate + Phosphonoacetate

4177. R5196
   Oxygen + Formylpyruvate + gamma-Oxalocrotonate <=> 2 CO2 + 3-Oxopropanoate + (E)-Glutaconate

4178. R5216
   Oxygen + Maleylpyruvate + gamma-Oxalocrotonate <=> 2 CO2 + (E)-Glutaconate + 2-Maleylacetate

4179. R5235
   Oxygen + gamma-Oxalocrotonate + 5-Hydroxyindolepyruvate <=> 2 CO2 + (E)-Glutaconate + 5-Hydroxyindoleacetate

4180. R5253
   Oxygen + 3-Phosphonooxypyruvate + gamma-Oxalocrotonate <=> 2 CO2 + 2-Phosphoglycolate + (E)-Glutaconate

4181. R5270
   Oxygen + 6-Amino-2-oxohexanoate + gamma-Oxalocrotonate <=> 2 CO2 + 5-Aminopentanoate + (E)-Glutaconate

4182. R5286
   Oxygen + gamma-Oxalocrotonate + 4-Hydroxy-2-oxopentanoate <=> 2 CO2 + (R)-3-Hydroxybutanoate + (E)-Glutaconate

4183. R5315
   Oxygen + 2-Dehydro-D-galactonate + gamma-Oxalocrotonate <=> 2 CO2 + D-Xylonate + (E)-Glutaconate

4184. R5328
   Oxygen + gamma-Oxalocrotonate + 3-Sulfopyruvate <=> 2 CO2 + (E)-Glutaconate + Sulfoacetate

4185. R5325
   Oxygen + 3-Sulfopyruvate + 6-Acetamido-2-oxohexanoate <=> 2 CO2 + 5-Acetamidopentanoate + Sulfoacetate

4186. R5326
   Oxygen + 3-Sulfopyruvate + 2-Oxo-4-hydroxy-5-aminovalerate <=> 2 CO2 + 4-Amino-3-hydroxybutanoate + Sulfoacetate

4187. R5327
   Oxygen + 3-Sulfopyruvate + 2-Oxo-3-hydroxy-4-phosphobutanoate <=> 2 CO2 + 3-Phospho-D-glycerate + Sulfoacetate

4188. R5329
   Oxygen + 2-Carboxy-cis,cis-muconate + 3-Sulfopyruvate <=> 2 CO2 + 2-Hydroxymuconate + Sulfoacetate

4189. R5331
   Oxygen + 4-Hydroxy-4-methyl-2-oxoadipate + 3-Sulfopyruvate <=> 2 CO2 + 3-Hydroxy-3-methylglutarate + Sulfoacetate

4190. R5332
   Oxygen + L-2-Amino-6-oxoheptanedioate + 3-Sulfopyruvate <=> 2 CO2 + L-2-Aminoadipate + Sulfoacetate

4191. R5333
   Oxygen + (1E)-4-Oxobut-1-ene-1,2,4-tricarboxylate + 3-Sulfopyruvate <=> 2 CO2 + cis-Aconitate + Sulfoacetate

4192. R5334
   Oxygen + 4-Carboxy-2-oxo-3-hexenedioate + 3-Sulfopyruvate <=> 2 CO2 + cis-Aconitate + Sulfoacetate

4193. R5335
   Oxygen + 3-Sulfopyruvate + 5-(3'-Carboxy-3'-oxopropyl)-4,6-dihydroxypicolinate <=> 2 CO2 + 5-(2'-Carboxyethyl)-4,6-dihydroxypicolinate + Sulfoacetate

4194. R5482
   2 CO2 + Sulfoacetate + Aluminum acetoacetate <=> Oxygen + 2 Acetoacetate + Acetylpyruvate + 3-Sulfopyruvate

4195. R5466
   2 CO2 + 2-Dehydro-D-xylonate + Aluminum acetoacetate <=> Oxygen + 2 Acetoacetate + Acetylpyruvate + (4R,5S)-4,5,6-Trihydroxy-2,3-dioxohexanoate

4196. R5467
   2 CO2 + Pimelate + Aluminum acetoacetate <=> Oxygen + 2 Acetoacetate + Acetylpyruvate + 2-Oxosuberate

4197. R1573
   NADP+|NADP|Nicotinamideadenine dinucleotide phosphate|beta-Nicotinamideadenine dinucleotide phosphate|TPN|Triphosphopyridinenucleotide| + (-)-threo-Iso(homo)3-citrate <=> NADPH + CO2 + H+ + 2-Oxosuberate

4198. R3742
   Oxygen + 5-Hydroxyindolepyruvate + 2-Oxosuberate <=> 2 CO2 + Pimelate + 5-Hydroxyindoleacetate

4199. R3743
   Oxygen + 3-Phosphonooxypyruvate + 2-Oxosuberate <=> 2 CO2 + 2-Phosphoglycolate + Pimelate

4200. R3744
   Oxygen + 6-Amino-2-oxohexanoate + 2-Oxosuberate <=> 2 CO2 + 5-Aminopentanoate + Pimelate

4201. R3745
   Oxygen + 4-Hydroxy-2-oxopentanoate + 2-Oxosuberate <=> 2 CO2 + (R)-3-Hydroxybutanoate + Pimelate

4202. R3747
   Oxygen + 2-Dehydro-D-galactonate + 2-Oxosuberate <=> 2 CO2 + D-Xylonate + Pimelate

4203. R3750
   Oxygen + 6-Acetamido-2-oxohexanoate + 2-Oxosuberate <=> 2 CO2 + Pimelate + 5-Acetamidopentanoate

4204. R3751
   Oxygen + 2-Oxo-4-hydroxy-5-aminovalerate + 2-Oxosuberate <=> 2 CO2 + Pimelate + 4-Amino-3-hydroxybutanoate

4205. R3752
   Oxygen + 2-Oxo-3-hydroxy-4-phosphobutanoate + 2-Oxosuberate <=> 2 CO2 + 3-Phospho-D-glycerate + Pimelate

4206. R3389
   Oxygen + 2-Oxo-3-hydroxy-4-phosphobutanoate + 2-Oxopentanoic acid <=> 2 CO2 + 3-Phospho-D-glycerate + Butanoic acid

4207. R3452
   Oxygen + Parapyruvate + 2-Oxo-3-hydroxy-4-phosphobutanoate <=> 2 CO2 + 3-Phospho-D-glycerate + Citramalate

4208. R3514
   Oxygen + 4-Methylene-2-oxoglutarate + 2-Oxo-3-hydroxy-4-phosphobutanoate <=> 2 CO2 + 3-Phospho-D-glycerate + Itaconate

4209. R3694
   Oxygen + 2-Oxo-3-hydroxy-4-phosphobutanoate + 2-Oxopimelate <=> 2 CO2 + 3-Phospho-D-glycerate + Adipate

4210. R3809
   Oxygen + 2-Oxo-3-hydroxy-4-phosphobutanoate + 2-Oxo-4-phenylbutyric acid <=> 2 CO2 + 3-Phospho-D-glycerate + Phenylpropanoate

4211. R3865
   Oxygen + 2-Oxo-3-hydroxy-4-phosphobutanoate + 2-Oxo-3-(5-oxofuran-2-ylidene)propanoate <=> 2 CO2 + 3-Phospho-D-glycerate + cis-4-Carboxymethylenebut-2-en-4-olide

4212. R3920
   Oxygen + Pyruvate + 2-Oxo-3-hydroxy-4-phosphobutanoate <=> 2 CO2 + Acetate + 3-Phospho-D-glycerate

4213. R4079
   Oxygen + 4-Methyl-2-oxopentanoate + 2-Oxo-3-hydroxy-4-phosphobutanoate <=> 2 CO2 + 3-Phospho-D-glycerate + 3-Methylbutanoic acid

4214. R4180
   Oxygen + 2-Oxohexanoic acid + 2-Oxo-3-hydroxy-4-phosphobutanoate <=> 2 CO2 + 3-Phospho-D-glycerate + Pentanoate

4215. R4229
   Oxygen + 2-Oxoglutarate + 2-Oxo-3-hydroxy-4-phosphobutanoate <=> 2 CO2 + Succinate + 3-Phospho-D-glycerate

4216. R4277
   Oxygen + Oxomalonate + 2-Oxo-3-hydroxy-4-phosphobutanoate <=> 2 CO2 + 3-Phospho-D-glycerate + Oxalate

4217. R4324
   Oxygen + 2-Oxoadipate + 2-Oxo-3-hydroxy-4-phosphobutanoate <=> 2 CO2 + 3-Phospho-D-glycerate + Glutarate

4218. R4370
   Oxygen + 2,5-Dioxopentanoate + 2-Oxo-3-hydroxy-4-phosphobutanoate <=> 2 CO2 + 3-Phospho-D-glycerate + Succinate semialdehyde

4219. R4415
   Oxygen + 3-Carboxy-cis,cis-muconate + 2-Oxo-3-hydroxy-4-phosphobutanoate <=> 2 CO2 + 3-Phospho-D-glycerate + 3-Hydroxy-cis,cis-muconate

4220. R4459
   Oxygen + 3-(4-Hydroxyphenyl)pyruvate + 2-Oxo-3-hydroxy-4-phosphobutanoate <=> 2 CO2 + 3-Phospho-D-glycerate + 4-Hydroxyphenylacetate

4221. R4502
   Oxygen + 4-Methylthio-2-oxobutanoic acid + 2-Oxo-3-hydroxy-4-phosphobutanoate <=> 2 CO2 + 3-Phospho-D-glycerate + 3-(Methylthio)propanoate

4222. R4585
   Oxygen + Oxaloacetate + 2-Oxo-3-hydroxy-4-phosphobutanoate <=> 2 CO2 + 3-Phospho-D-glycerate + Malonate

4223. R4625
   Oxygen + 2-Oxo acid + 2-Oxo-3-hydroxy-4-phosphobutanoate <=> 2 CO2 + Carboxylate + 3-Phospho-D-glycerate

4224. R4664
   Oxygen + Phenylpyruvate + 2-Oxo-3-hydroxy-4-phosphobutanoate <=> 2 CO2 + 3-Phospho-D-glycerate + Phenylacetic acid

4225. R4775
   Oxygen + Oxalate + 2-Oxo-3-hydroxy-4-phosphobutanoate <=> 2 CO2 + 3-Phospho-D-glycerate + HCO3-|Bicarbonate|Hydrogencarbonate|Acidcarbonate|

4226. R4844
   Oxygen + Indolepyruvate + 2-Oxo-3-hydroxy-4-phosphobutanoate <=> 2 CO2 + 3-Phospho-D-glycerate + Indole-3-acetate

4227. R4909
   Oxygen + 3-Methyl-2-oxobutanoic acid + 2-Oxo-3-hydroxy-4-phosphobutanoate <=> 2 CO2 + 3-Phospho-D-glycerate + 2-Methylpropanoate

4228. R4940
   Oxygen + Oxalureate + 2-Oxo-3-hydroxy-4-phosphobutanoate <=> 2 CO2 + 3-Phospho-D-glycerate + Urea-1-carboxylate

4229. R4970
   Oxygen + 5-Amino-2-oxopentanoic acid + 2-Oxo-3-hydroxy-4-phosphobutanoate <=> 2 CO2 + 3-Phospho-D-glycerate + 4-Aminobutanoate

4230. R4999
   Oxygen + 2-Oxosuccinamate + 2-Oxo-3-hydroxy-4-phosphobutanoate <=> 2 CO2 + 3-Phospho-D-glycerate + Monoamide of dicarboxylate

4231. R5027
   Oxygen + 5-Guanidino-2-oxopentanoate + 2-Oxo-3-hydroxy-4-phosphobutanoate <=> 2 CO2 + 3-Phospho-D-glycerate + 4-Guanidinobutanoate

4232. R5080
   Oxygen + (4R,5S)-4,5,6-Trihydroxy-2,3-dioxohexanoate + 2-Oxo-3-hydroxy-4-phosphobutanoate <=> 2 CO2 + 3-Phospho-D-glycerate + 2-Dehydro-D-xylonate

4233. R5105
   Oxygen + 3-Phosphonopyruvate + 2-Oxo-3-hydroxy-4-phosphobutanoate <=> 2 CO2 + 3-Phospho-D-glycerate + Phosphonoacetate

4234. R5195
   Oxygen + Formylpyruvate + 2-Oxo-3-hydroxy-4-phosphobutanoate <=> 2 CO2 + 3-Phospho-D-glycerate + 3-Oxopropanoate

4235. R5215
   Oxygen + Maleylpyruvate + 2-Oxo-3-hydroxy-4-phosphobutanoate <=> 2 CO2 + 3-Phospho-D-glycerate + 2-Maleylacetate

4236. R5184
   Oxygen + Formylpyruvate + Maleylpyruvate <=> 2 CO2 + 3-Oxopropanoate + 2-Maleylacetate

4237. R5204
   Oxygen + 2 Maleylpyruvate <=> 2 CO2 + 2 2-Maleylacetate

4238. R5205
   Oxygen + Maleylpyruvate + 5-Hydroxyindolepyruvate <=> 2 CO2 + 2-Maleylacetate + 5-Hydroxyindoleacetate

4239. R5206
   Oxygen + Maleylpyruvate + 3-Phosphonooxypyruvate <=> 2 CO2 + 2-Phosphoglycolate + 2-Maleylacetate

4240. R5207
   Oxygen + Maleylpyruvate + 6-Amino-2-oxohexanoate <=> 2 CO2 + 5-Aminopentanoate + 2-Maleylacetate

4241. R5208
   Oxygen + Maleylpyruvate + 4-Hydroxy-2-oxopentanoate <=> 2 CO2 + (R)-3-Hydroxybutanoate + 2-Maleylacetate

4242. R5210
   Oxygen + Maleylpyruvate + 2-Dehydro-D-galactonate <=> 2 CO2 + D-Xylonate + 2-Maleylacetate

4243. R5213
   Oxygen + Maleylpyruvate + 6-Acetamido-2-oxohexanoate <=> 2 CO2 + 2-Maleylacetate + 5-Acetamidopentanoate

4244. R5214
   Oxygen + Maleylpyruvate + 2-Oxo-4-hydroxy-5-aminovalerate <=> 2 CO2 + 2-Maleylacetate + 4-Amino-3-hydroxybutanoate

4245. R5217
   Oxygen + Maleylpyruvate + 2-Carboxy-cis,cis-muconate <=> 2 CO2 + 2-Maleylacetate + 2-Hydroxymuconate

4246. R5219
   Oxygen + Maleylpyruvate + 4-Hydroxy-4-methyl-2-oxoadipate <=> 2 CO2 + 2-Maleylacetate + 3-Hydroxy-3-methylglutarate

4247. R5220
   Oxygen + Maleylpyruvate + L-2-Amino-6-oxoheptanedioate <=> 2 CO2 + L-2-Aminoadipate + 2-Maleylacetate

4248. R5221
   Oxygen + Maleylpyruvate + (1E)-4-Oxobut-1-ene-1,2,4-tricarboxylate <=> 2 CO2 + cis-Aconitate + 2-Maleylacetate

4249. R5222
   Oxygen + Maleylpyruvate + 4-Carboxy-2-oxo-3-hexenedioate <=> 2 CO2 + cis-Aconitate + 2-Maleylacetate

4250. R5223
   Oxygen + Maleylpyruvate + 5-(3'-Carboxy-3'-oxopropyl)-4,6-dihydroxypicolinate <=> 2 CO2 + 2-Maleylacetate + 5-(2'-Carboxyethyl)-4,6-dihydroxypicolinate

4251. R5747
   H2O + Ubiquinone + Maleylpyruvate <=> CO2 + Ubiquinol + 2-Maleylacetate

4252. R9646
   Oxygen + 3-Oxoadipate <=> Hydrogen peroxide|H2O2|Oxydol| + 2-Maleylacetate

4253. R11507
   NADH|DPNH|Reducednicotinamide adenine dinucleotide| + Oxygen + H+ + 5-Methylmaleylacetate <=> H2O + NAD+|NAD|Nicotinamideadenine dinucleotide|DPN|Diphosphopyridinenucleotide|Nadide| + Formaldehyde + 2-Maleylacetate

4254. R11798
   Oxygen + Maleylpyruvate + (S)-3-Sulfolactate <=> CO2 + Sulfite + 2-Hydroxy-3-oxopropanoate + 2-Maleylacetate

4255. R10550
   Hydrogen peroxide|H2O2|Oxydol| + D-Glycerate <=> 2 H2O + 2-Hydroxy-3-oxopropanoate

4256. R11686
   NADH|DPNH|Reducednicotinamide adenine dinucleotide| + Oxygen + H+ + D-2-Hydroxyisocaproate <=> H2O + NAD+|NAD|Nicotinamideadenine dinucleotide|DPN|Diphosphopyridinenucleotide|Nadide| + 2-Hydroxy-3-oxopropanoate + Propane

4257. R11768
   Oxygen + (S)-3-Sulfolactate + 2-Oxodecanoic acid <=> CO2 + Sulfite + 2-Hydroxy-3-oxopropanoate + Nonanoic acid

4258. R11769
   Oxygen + (S)-3-Sulfolactate + 2-Oxopimelate <=> CO2 + Sulfite + 2-Hydroxy-3-oxopropanoate + Adipate

4259. R11770
   Oxygen + (S)-3-Sulfolactate + 2-Oxosuberate <=> CO2 + Sulfite + 2-Hydroxy-3-oxopropanoate + Pimelate

4260. R11771
   Oxygen + (S)-3-Sulfolactate + 2-Oxo-4-phenylbutyric acid <=> CO2 + Sulfite + 2-Hydroxy-3-oxopropanoate + Phenylpropanoate

4261. R11772
   Oxygen + (S)-3-Sulfolactate + 2-Oxo-3-(5-oxofuran-2-ylidene)propanoate <=> CO2 + Sulfite + 2-Hydroxy-3-oxopropanoate + cis-4-Carboxymethylenebut-2-en-4-olide

4262. R11773
   Oxygen + Oxaloacetate + (S)-3-Sulfolactate <=> CO2 + Sulfite + Malonate + 2-Hydroxy-3-oxopropanoate

4263. R11774
   Oxygen + 2-Oxoglutarate + (S)-3-Sulfolactate <=> CO2 + Succinate + Sulfite + 2-Hydroxy-3-oxopropanoate

4264. R11775
   Oxygen + 3-Methyl-2-oxobutanoic acid + (S)-3-Sulfolactate <=> CO2 + Sulfite + 2-Hydroxy-3-oxopropanoate + 2-Methylpropanoate

4265. R11777
   Oxygen + Pyruvate + (S)-3-Sulfolactate <=> CO2 + Acetate + Sulfite + 2-Hydroxy-3-oxopropanoate

4266. R11778
   Oxygen + 2-Oxo acid + (S)-3-Sulfolactate <=> CO2 + Carboxylate + Sulfite + 2-Hydroxy-3-oxopropanoate

4267. R11780
   Oxygen + Phenylpyruvate + (S)-3-Sulfolactate <=> CO2 + Sulfite + 2-Hydroxy-3-oxopropanoate + Phenylacetic acid

4268. R11781
   Oxygen + Hydroxypyruvate + (S)-3-Sulfolactate <=> CO2 + Sulfite + Glycolate + 2-Hydroxy-3-oxopropanoate

4269. R11782
   Oxygen + Oxalate + (S)-3-Sulfolactate <=> CO2 + Sulfite + HCO3-|Bicarbonate|Hydrogencarbonate|Acidcarbonate| + 2-Hydroxy-3-oxopropanoate

4270. R11783
   Oxygen + 4-Methyl-2-oxopentanoate + (S)-3-Sulfolactate <=> CO2 + Sulfite + 2-Hydroxy-3-oxopropanoate + 3-Methylbutanoic acid

4271. R11784
   Oxygen + Indolepyruvate + (S)-3-Sulfolactate <=> CO2 + Sulfite + Indole-3-acetate + 2-Hydroxy-3-oxopropanoate

4272. R11785
   Oxygen + 2-Oxoadipate + (S)-3-Sulfolactate <=> CO2 + Sulfite + Glutarate + 2-Hydroxy-3-oxopropanoate

4273. R11786
   Oxygen + (S)-3-Methyl-2-oxopentanoic acid + (S)-3-Sulfolactate <=> CO2 + Sulfite + 2-Hydroxy-3-oxopropanoate + 2-Methylbutyrate

4274. R11787
   Oxygen + 2,5-Dioxopentanoate + (S)-3-Sulfolactate <=> CO2 + Sulfite + Succinate semialdehyde + 2-Hydroxy-3-oxopropanoate

4275. R11788
   Oxygen + Oxalureate + (S)-3-Sulfolactate <=> CO2 + Sulfite + Urea-1-carboxylate + 2-Hydroxy-3-oxopropanoate

4276. R11789
   Oxygen + Oxomalonate + (S)-3-Sulfolactate <=> CO2 + Sulfite + Oxalate + 2-Hydroxy-3-oxopropanoate

4277. R11790
   Oxygen + 2-Oxohexanoic acid + (S)-3-Sulfolactate <=> CO2 + Sulfite + Pentanoate + 2-Hydroxy-3-oxopropanoate

4278. R11791
   Oxygen + Mercaptopyruvate + (S)-3-Sulfolactate <=> CO2 + Sulfite + 2-Hydroxy-3-oxopropanoate + Thioglycolate

4279. R11792
   Oxygen + 5-Amino-2-oxopentanoic acid + (S)-3-Sulfolactate <=> CO2 + Sulfite + 4-Aminobutanoate + 2-Hydroxy-3-oxopropanoate

4280. R11793
   Oxygen + 4-Hydroxy-2-oxoglutarate + (S)-3-Sulfolactate <=> CO2 + Sulfite + (S)-Malate + 2-Hydroxy-3-oxopropanoate

4281. R11794
   Oxygen + 3-Carboxy-cis,cis-muconate + (S)-3-Sulfolactate <=> CO2 + Sulfite + 2-Hydroxy-3-oxopropanoate + 3-Hydroxy-cis,cis-muconate

4282. R11795
   Oxygen + 3-(4-Hydroxyphenyl)pyruvate + (S)-3-Sulfolactate <=> CO2 + Sulfite + 4-Hydroxyphenylacetate + 2-Hydroxy-3-oxopropanoate

4283. R11796
   Oxygen + 4-Methylthio-2-oxobutanoic acid + (S)-3-Sulfolactate <=> CO2 + Sulfite + 2-Hydroxy-3-oxopropanoate + 3-(Methylthio)propanoate

4284. R11797
   Oxygen + 3-Acylpyruvate + (S)-3-Sulfolactate <=> CO2 + Sulfite + 2-Hydroxy-3-oxopropanoate + 3-Oxo acid

4285. R11799
   Oxygen + Acetylpyruvate + (S)-3-Sulfolactate <=> CO2 + Sulfite + Acetoacetate + 2-Hydroxy-3-oxopropanoate

4286. R11801
   Oxygen + Formylpyruvate + (S)-3-Sulfolactate <=> CO2 + Sulfite + 3-Oxopropanoate + 2-Hydroxy-3-oxopropanoate

4287. R11802
   Oxygen + 3-Phosphonooxypyruvate + (S)-3-Sulfolactate <=> CO2 + Sulfite + 2-Phosphoglycolate + 2-Hydroxy-3-oxopropanoate

4288. R11803
   Oxygen + 6-Amino-2-oxohexanoate + (S)-3-Sulfolactate <=> CO2 + Sulfite + 5-Aminopentanoate + 2-Hydroxy-3-oxopropanoate

4289. R11804
   Oxygen + 2-Oxosuccinamate + (S)-3-Sulfolactate <=> CO2 + Sulfite + 2-Hydroxy-3-oxopropanoate + Monoamide of dicarboxylate

4290. R11805
   Oxygen + 2-Dehydro-D-xylonate + (S)-3-Sulfolactate <=> CO2 + Sulfite + 2-Hydroxy-3-oxopropanoate + Threonate

4291. R11806
   Oxygen + 3-Phosphonopyruvate + (S)-3-Sulfolactate <=> CO2 + Sulfite + 2-Hydroxy-3-oxopropanoate + Phosphonoacetate

4292. R11807
   Oxygen + gamma-Oxalocrotonate + (S)-3-Sulfolactate <=> CO2 + Sulfite + 2-Hydroxy-3-oxopropanoate + (E)-Glutaconate

4293. R11808
   Oxygen + 2-Hydroxy-3-oxosuccinate + (S)-3-Sulfolactate <=> CO2 + Sulfite + 2-Hydroxy-3-oxopropanoate + Hydroxymalonate

4294. R11809
   Oxygen + 2-Dehydro-D-galactonate + (S)-3-Sulfolactate <=> CO2 + Sulfite + D-Xylonate + 2-Hydroxy-3-oxopropanoate

4295. R11810
   Oxygen + 4-Hydroxy-2-oxopentanoate + (S)-3-Sulfolactate <=> CO2 + Sulfite + (R)-3-Hydroxybutanoate + 2-Hydroxy-3-oxopropanoate

4296. R11811
   Oxygen + 4-Hydroxyphenylglyoxylate + (S)-3-Sulfolactate <=> CO2 + Sulfite + 4-Hydroxybenzoate + 2-Hydroxy-3-oxopropanoate

4297. R11812
   Oxygen + 2-Carboxy-cis,cis-muconate + (S)-3-Sulfolactate <=> CO2 + Sulfite + 2-Hydroxy-3-oxopropanoate + 2-Hydroxymuconate

4298. R11813
   Oxygen + 5-Guanidino-2-oxopentanoate + (S)-3-Sulfolactate <=> CO2 + Sulfite + 4-Guanidinobutanoate + 2-Hydroxy-3-oxopropanoate

4299. R11814
   Oxygen + (7R)-7-(5-Carboxy-5-oxopentanoyl)aminocephalosporinate + (S)-3-Sulfolactate <=> CO2 + Sulfite + 2-Hydroxy-3-oxopropanoate + (7R)-7-(4-Carboxybutanamido)cephalosporanate

4300. R11815
   Oxygen + L-2-Amino-6-oxoheptanedioate + (S)-3-Sulfolactate <=> CO2 + Sulfite + L-2-Aminoadipate + 2-Hydroxy-3-oxopropanoate

4301. R11816
   Oxygen + 4-Carboxy-4-hydroxy-2-oxoadipate + (S)-3-Sulfolactate <=> CO2 + Sulfite + Citrate + 2-Hydroxy-3-oxopropanoate

4302. R11817
   Oxygen + 3-(3,4-Dihydroxyphenyl)pyruvate + (S)-3-Sulfolactate <=> CO2 + Sulfite + 2-Hydroxy-3-oxopropanoate + 3,4-Dihydroxyphenylacetate

4303. R11818
   Oxygen + 4-Hydroxy-4-methyl-2-oxoadipate + (S)-3-Sulfolactate <=> CO2 + Sulfite + 2-Hydroxy-3-oxopropanoate + 3-Hydroxy-3-methylglutarate

4304. R11819
   Oxygen + (1E)-4-Oxobut-1-ene-1,2,4-tricarboxylate + (S)-3-Sulfolactate <=> CO2 + Sulfite + cis-Aconitate + 2-Hydroxy-3-oxopropanoate

4305. R11820
   Oxygen + (4R,5S)-4,5,6-Trihydroxy-2,3-dioxohexanoate + (S)-3-Sulfolactate <=> CO2 + Sulfite + 2-Hydroxy-3-oxopropanoate + 2-Dehydro-D-xylonate

4306. R11821
   Oxygen + 3-Sulfopyruvate + (S)-3-Sulfolactate <=> CO2 + Sulfite + 2-Hydroxy-3-oxopropanoate + Sulfoacetate

4307. R11822
   Oxygen + N-Acetyl-L-2-amino-6-oxopimelate + (S)-3-Sulfolactate <=> CO2 + Sulfite + 2-Hydroxy-3-oxopropanoate + N2-Acetyl-L-aminoadipate

4308. R11823
   Oxygen + 6-Acetamido-2-oxohexanoate + (S)-3-Sulfolactate <=> CO2 + Sulfite + 2-Hydroxy-3-oxopropanoate + 5-Acetamidopentanoate

4309. R11824
   Oxygen + 4-Carboxy-2-oxo-3-hexenedioate + (S)-3-Sulfolactate <=> CO2 + Sulfite + cis-Aconitate + 2-Hydroxy-3-oxopropanoate

4310. R11825
   Oxygen + 2-Oxo-4-hydroxy-5-aminovalerate + (S)-3-Sulfolactate <=> CO2 + Sulfite + 2-Hydroxy-3-oxopropanoate + 4-Amino-3-hydroxybutanoate

4311. R11826
   Oxygen + 5-Hydroxyindolepyruvate + (S)-3-Sulfolactate <=> CO2 + Sulfite + 2-Hydroxy-3-oxopropanoate + 5-Hydroxyindoleacetate

4312. R11827
   Oxygen + 5-(3'-Carboxy-3'-oxopropyl)-4,6-dihydroxypicolinate + (S)-3-Sulfolactate <=> CO2 + Sulfite + 2-Hydroxy-3-oxopropanoate + 5-(2'-Carboxyethyl)-4,6-dihydroxypicolinate

4313. R11828
   Oxygen + 4-Methylene-2-oxoglutarate + (S)-3-Sulfolactate <=> CO2 + Sulfite + Itaconate + 2-Hydroxy-3-oxopropanoate

4314. R11829
   Oxygen + Methyloxaloacetate + (S)-3-Sulfolactate <=> CO2 + Sulfite + 2-Hydroxy-3-oxopropanoate + Methylmalonate

4315. R11830
   Oxygen + Parapyruvate + (S)-3-Sulfolactate <=> CO2 + Sulfite + Citramalate + 2-Hydroxy-3-oxopropanoate

4316. R11831
   Oxygen + 2-Oxo-3-hydroxy-4-phosphobutanoate + (S)-3-Sulfolactate <=> CO2 + Sulfite + 3-Phospho-D-glycerate + 2-Hydroxy-3-oxopropanoate

4317. R11832
   Oxygen + trans-o-Hydroxybenzylidenepyruvate + (S)-3-Sulfolactate <=> CO2 + Sulfite + 2-Hydroxy-3-oxopropanoate + trans-2-Hydroxycinnamate

4318. R11833
   Oxygen + 2-Oxopentanoic acid + (S)-3-Sulfolactate <=> CO2 + Sulfite + Butanoic acid + 2-Hydroxy-3-oxopropanoate

4319. R12509
   CO2 + Sulfite + 2-Hydroxy-3-oxopropanoate + Aluminum acetoacetate <=> Oxygen + 2 Acetoacetate + Acetylpyruvate + (S)-3-Sulfolactate

4320. R5468
   2 CO2 + 3-Hydroxy-cis,cis-muconate + Aluminum acetoacetate <=> Oxygen + 2 Acetoacetate + 3-Carboxy-cis,cis-muconate + Acetylpyruvate

4321. R3416
   Oxygen + 3-Carboxy-cis,cis-muconate + Parapyruvate <=> 2 CO2 + Citramalate + 3-Hydroxy-cis,cis-muconate

4322. R1814
   H2O + NAD+|NAD|Nicotinamideadenine dinucleotide|DPN|Diphosphopyridinenucleotide|Nadide| + cis,cis-4-Hydroxymuconic semialdehyde <=> NADH|DPNH|Reducednicotinamide adenine dinucleotide| + H+ + 3-Hydroxy-cis,cis-muconate

4323. R2102
   H2O + NADP+|NADP|Nicotinamideadenine dinucleotide phosphate|beta-Nicotinamideadenine dinucleotide phosphate|TPN|Triphosphopyridinenucleotide| + cis,cis-4-Hydroxymuconic semialdehyde <=> NADPH + H+ + 3-Hydroxy-cis,cis-muconate

4324. R3478
   Oxygen + 3-Carboxy-cis,cis-muconate + 4-Methylene-2-oxoglutarate <=> 2 CO2 + Itaconate + 3-Hydroxy-cis,cis-muconate

4325. R3658
   Oxygen + 3-Carboxy-cis,cis-muconate + 2-Oxopimelate <=> 2 CO2 + 3-Hydroxy-cis,cis-muconate + Adipate

4326. R3773
   Oxygen + 3-Carboxy-cis,cis-muconate + 2-Oxo-4-phenylbutyric acid <=> 2 CO2 + 3-Hydroxy-cis,cis-muconate + Phenylpropanoate

4327. R3829
   Oxygen + 3-Carboxy-cis,cis-muconate + 2-Oxo-3-(5-oxofuran-2-ylidene)propanoate <=> 2 CO2 + 3-Hydroxy-cis,cis-muconate + cis-4-Carboxymethylenebut-2-en-4-olide

4328. R3884
   Oxygen + Pyruvate + 3-Carboxy-cis,cis-muconate <=> 2 CO2 + Acetate + 3-Hydroxy-cis,cis-muconate

4329. R4043
   Oxygen + 4-Methyl-2-oxopentanoate + 3-Carboxy-cis,cis-muconate <=> 2 CO2 + 3-Hydroxy-cis,cis-muconate + 3-Methylbutanoic acid

4330. R4144
   Oxygen + 2-Oxohexanoic acid + 3-Carboxy-cis,cis-muconate <=> 2 CO2 + Pentanoate + 3-Hydroxy-cis,cis-muconate

4331. R4193
   Oxygen + 2-Oxoglutarate + 3-Carboxy-cis,cis-muconate <=> 2 CO2 + Succinate + 3-Hydroxy-cis,cis-muconate

4332. R4241
   Oxygen + Oxomalonate + 3-Carboxy-cis,cis-muconate <=> 2 CO2 + Oxalate + 3-Hydroxy-cis,cis-muconate

4333. R3826
   Oxygen + Oxomalonate + 2-Oxo-3-(5-oxofuran-2-ylidene)propanoate <=> 2 CO2 + Oxalate + cis-4-Carboxymethylenebut-2-en-4-olide

4334. R4040
   Oxygen + 4-Methyl-2-oxopentanoate + Oxomalonate <=> 2 CO2 + Oxalate + 3-Methylbutanoic acid

4335. R4141
   Oxygen + Oxomalonate + 2-Oxohexanoic acid <=> 2 CO2 + Oxalate + Pentanoate

4336. R4190
   Oxygen + 2-Oxoglutarate + Oxomalonate <=> 2 CO2 + Succinate + Oxalate

4337. R4238
   Oxygen + 2 Oxomalonate <=> 2 CO2 + 2 Oxalate

4338. R4239
   Oxygen + 2-Oxoadipate + Oxomalonate <=> 2 CO2 + Oxalate + Glutarate

4339. R4240
   Oxygen + 2,5-Dioxopentanoate + Oxomalonate <=> 2 CO2 + Oxalate + Succinate semialdehyde

4340. R4242
   Oxygen + Oxomalonate + 3-(4-Hydroxyphenyl)pyruvate <=> 2 CO2 + Oxalate + 4-Hydroxyphenylacetate

4341. R4243
   Oxygen + Oxomalonate + 4-Methylthio-2-oxobutanoic acid <=> 2 CO2 + Oxalate + 3-(Methylthio)propanoate

4342. R4245
   Oxygen + Oxaloacetate + Oxomalonate <=> 2 CO2 + Oxalate + Malonate

4343. R4246
   Oxygen + 2-Oxo acid + Oxomalonate <=> 2 CO2 + Carboxylate + Oxalate

4344. R4247
   Oxygen + Phenylpyruvate + Oxomalonate <=> 2 CO2 + Oxalate + Phenylacetic acid

4345. R4252
   Oxygen + Indolepyruvate + Oxomalonate <=> 2 CO2 + Oxalate + Indole-3-acetate

4346. R4255
   Oxygen + Oxalureate + Oxomalonate <=> 2 CO2 + Oxalate + Urea-1-carboxylate

4347. R4256
   Oxygen + Oxomalonate + 5-Amino-2-oxopentanoic acid <=> 2 CO2 + Oxalate + 4-Aminobutanoate

4348. R4257
   Oxygen + Oxomalonate + 2-Oxosuccinamate <=> 2 CO2 + Oxalate + Monoamide of dicarboxylate

4349. R4258
   Oxygen + Oxomalonate + 5-Guanidino-2-oxopentanoate <=> 2 CO2 + Oxalate + 4-Guanidinobutanoate

4350. R4260
   Oxygen + Oxomalonate + (4R,5S)-4,5,6-Trihydroxy-2,3-dioxohexanoate <=> 2 CO2 + Oxalate + 2-Dehydro-D-xylonate

4351. R4261
   Oxygen + Oxomalonate + 3-Phosphonopyruvate <=> 2 CO2 + Oxalate + Phosphonoacetate

4352. R4265
   Oxygen + Oxomalonate + Formylpyruvate <=> 2 CO2 + Oxalate + 3-Oxopropanoate

4353. R4267
   Oxygen + Oxomalonate + 5-Hydroxyindolepyruvate <=> 2 CO2 + Oxalate + 5-Hydroxyindoleacetate

4354. R4268
   Oxygen + Oxomalonate + 3-Phosphonooxypyruvate <=> 2 CO2 + Oxalate + 2-Phosphoglycolate

4355. R4269
   Oxygen + Oxomalonate + 6-Amino-2-oxohexanoate <=> 2 CO2 + Oxalate + 5-Aminopentanoate

4356. R4270
   Oxygen + Oxomalonate + 4-Hydroxy-2-oxopentanoate <=> 2 CO2 + Oxalate + (R)-3-Hydroxybutanoate

4357. R4272
   Oxygen + Oxomalonate + 2-Dehydro-D-galactonate <=> 2 CO2 + Oxalate + D-Xylonate